One subsystem of bin2_SPAdes_re-assembly_contigs.fa_assembly.RAST.mdl (vicru93/Community-scale-metabolic-modelling-in-AD), a genome-scale metabolic model of an organism or community that the file does not name: 10 reactions and 14 genes.
The model file names no subsystems; reactions are grouped by the subsystem or pathway that their identifiers have in BiGG, VMH, KEGG or MetaCyc, so a group may be only a fragment of its pathway.

- NADP + 5-Methyltetrahydrofolate <-> NADPH + H+ + 5-10-Methylenetetrahydrofolate in the cytosol. 5-methyltetrahydrofolate:NADP+ oxidoreductase (EC 1.5.1.20), encoded by bin2_SPAdes_re-assembly_contigs.fa_assembly.RAST.CDS.1369_mRNA and bin2_SPAdes_re-assembly_contigs.fa_assembly.RAST.CDS.1369.
- NADP + 5-10-Methylenetetrahydrofolate <-> NADPH + 5-10-Methenyltetrahydrofolate in the cytosol. 5,10-methylenetetrahydrofolate:NADP+ oxidoreductase (EC 1.5.1.5), encoded by bin2_SPAdes_re-assembly_contigs.fa_assembly.RAST.CDS.1719.
- H2O + 5-10-Methenyltetrahydrofolate <-> H+ + 10-Formyltetrahydrofolate in the cytosol. 5,10-Methenyltetrahydrofolate 5-hydrolase(decyclizing) (EC 3.5.4.9), encoded by bin2_SPAdes_re-assembly_contigs.fa_assembly.RAST.CDS.1719.
- NH3 + 5-10-Methenyltetrahydrofolate -> 2 H+ + 5-Formiminotetrahydrofolate in the cytosol. 5-Formiminotetrahydrofolate ammonia-lyase (cyclizing) (EC 4.3.1.4), encoded by bin2_SPAdes_re-assembly_contigs.fa_assembly.RAST.CDS.1600.
- 2 H+ + Tetrahydrofolate + N-Formyl-GAR <-> H2O + 5-10-Methenyltetrahydrofolate + GAR in the cytosol. rxn03005 (EC 2.1.2.2), encoded by bin2_SPAdes_re-assembly_contigs.fa_assembly.RAST.CDS.231 and bin2_SPAdes_re-assembly_contigs.fa_assembly.RAST.CDS.231_mRNA.
- H2O + 5-10-Methenyltetrahydrofolate <-> H+ + 5-Formyltetrahydrofolate in the cytosol. S-Aminomethyldihydrolipoylprotein:(6S)-tetrahydrofolate aminomethyltransferase (ammonia-forming) (EC 2.1.2.10), encoded by bin2_SPAdes_re-assembly_contigs.fa_assembly.RAST.CDS.1357 and bin2_SPAdes_re-assembly_contigs.fa_assembly.RAST.CDS.1357_mRNA.
- NAD + 5-Methyltetrahydrofolate <-> NADH + H+ + 5-10-Methylenetetrahydrofolate in the cytosol. 5-methyltetrahydrofolate:NAD+ oxidoreductase (EC 1.5.1.20), encoded by bin2_SPAdes_re-assembly_contigs.fa_assembly.RAST.CDS.1369_mRNA and bin2_SPAdes_re-assembly_contigs.fa_assembly.RAST.CDS.1369.
- ATP + Formate + Tetrahydrofolate -> ADP + Phosphate + 10-Formyltetrahydrofolate in the cytosol. Formate:tetrahydrofolate ligase (ADP-forming) (EC 6.3.4.3), encoded by bin2_SPAdes_re-assembly_contigs.fa_assembly.RAST.CDS.412_mRNA and bin2_SPAdes_re-assembly_contigs.fa_assembly.RAST.CDS.412.
- NADP + Tetrahydrofolate <-> NADPH + H+ + Dihydrofolate in the cytosol. 5,6,7,8-Tetrahydrofolate:NADP+ oxidoreductase (EC 1.5.1.3), encoded by bin2_SPAdes_re-assembly_contigs.fa_assembly.RAST.CDS.120 and bin2_SPAdes_re-assembly_contigs.fa_assembly.RAST.CDS.2166 and bin2_SPAdes_re-assembly_contigs.fa_assembly.RAST.CDS.2166_mRNA and bin2_SPAdes_re-assembly_contigs.fa_assembly.RAST.CDS.120_mRNA.
- NADP + Dihydrofolate <-> NADPH + H+ + Folate in the cytosol. Dihydrofolate:NADP+ oxidoreductase (EC 1.5.1.3), encoded by bin2_SPAdes_re-assembly_contigs.fa_assembly.RAST.CDS.120 and bin2_SPAdes_re-assembly_contigs.fa_assembly.RAST.CDS.2166 and bin2_SPAdes_re-assembly_contigs.fa_assembly.RAST.CDS.2166_mRNA and bin2_SPAdes_re-assembly_contigs.fa_assembly.RAST.CDS.120_mRNA.

Genes: bin2_SPAdes_re-assembly_contigs.fa_assembly.RAST.CDS.1369_mRNA, bin2_SPAdes_re-assembly_contigs.fa_assembly.RAST.CDS.1369, bin2_SPAdes_re-assembly_contigs.fa_assembly.RAST.CDS.1719, bin2_SPAdes_re-assembly_contigs.fa_assembly.RAST.CDS.1600, bin2_SPAdes_re-assembly_contigs.fa_assembly.RAST.CDS.412_mRNA, bin2_SPAdes_re-assembly_contigs.fa_assembly.RAST.CDS.412, bin2_SPAdes_re-assembly_contigs.fa_assembly.RAST.CDS.231, bin2_SPAdes_re-assembly_contigs.fa_assembly.RAST.CDS.231_mRNA, bin2_SPAdes_re-assembly_contigs.fa_assembly.RAST.CDS.1357, bin2_SPAdes_re-assembly_contigs.fa_assembly.RAST.CDS.1357_mRNA, bin2_SPAdes_re-assembly_contigs.fa_assembly.RAST.CDS.120, bin2_SPAdes_re-assembly_contigs.fa_assembly.RAST.CDS.2166, bin2_SPAdes_re-assembly_contigs.fa_assembly.RAST.CDS.2166_mRNA, bin2_SPAdes_re-assembly_contigs.fa_assembly.RAST.CDS.120_mRNA

Subsystem: One carbon pool by folate